Lysine Biosynthesis DAP Pathway in Acinetobacter baylyi ADP1
Subsystem of Acinetobacter_sp._ADP1_SEED_model (yw595/SEED), a genome-scale metabolic model of Acinetobacter baylyi ADP1. It holds 8 reactions and 8 genes.

reaction | equation | compartment | EC | gene rule | PMID
L-Aspartate-4-semialdehyde hydro-lyase (adding pyruvate and | Pyruvate + L-Aspartate4-semialdehyde → 2 H2O + H+ + Dihydrodipicolinate | cytosol | 4.2.1.52 | peg.3240 | -
2,3,4,5-Tetrahydrodipicolinate:NADP+ oxidoreductase | NADP + tetrahydrodipicolinate ⇌ NADPH + H+ + Dihydrodipicolinate | cytosol | 1.3.1.26 | peg.3270 | -
Acetyl-CoA:L-2,3,4,5-tetrahydrodipicolinate N2-acetyltransferase | H2O + Acetyl-CoA + tetrahydrodipicolinate ⇌ CoA + L-2-Acetamido-6-oxopimelate | cytosol | 2.3.1.89 | peg.10 | -
N-Succinyl-LL-2,6-diaminoheptanedioate amidohydrolase | H2O + N-Succinyl-L-2,6-diaminopimelate ⇌ Succinate + LL-2,6-Diaminopimelate | cytosol | 3.5.1.18 | peg.649 | -
LL-2,6-Diaminoheptanedioate 2-epimerase | LL-2,6-Diaminopimelate ⇌ meso-2,6-Diaminopimelate | cytosol | 5.1.1.7 | peg.2430 | -
meso-2,6-Diaminoheptanedioate carboxy-lyase | H+ + meso-2,6-Diaminopimelate → CO2 + L-Lysine | cytosol | 4.1.1.20 | peg.2431 | -
Succinyl-CoA:2,3,4,5-tetrahydropyridine-2,6-dicarboxylate | H2O + Succinyl-CoA + tetrahydrodipicolinate ⇌ CoA + N-Succinyl-L-2-amino-6-oxopimelate | cytosol | 2.3.1.117 | peg.2375 | -
N-Succinyl-L-2,6-diaminoheptanedioate:2-ocoglytarate | 2-Oxoglutarate + N-Succinyl-L-2,6-diaminopimelate ⇌ L-Glutamate + N-Succinyl-L-2-amino-6-oxopimelate | cytosol | 2.6.1.17 | peg.1973 | -

Genes: peg.2431, peg.2430, peg.3240, peg.10, peg.649, peg.2375, peg.3270, peg.1973